Phosphatidylethanolamine Biosynthesis PE(18:1(9Z)/24:1(15Z)) (SMP0015286, PW016158)

Organism: Homo sapiens
Category: Metabolite Pathway / Metabolic

Description
Phosphatidylethanolamines (PE) are a class of phospholipids that incorporate a phosphoric acid headgroup into a diacylglycerol backbone. They are the second most abundant phospholipid in eukaryotic cell membranes, and contrary to phosphatidylcholine, it is concentrated with phosphatidylserine in the cell membrane's inner leaflet. In Homo sapiens, there exist two phosphatidylethanolamine biosynthesis pathways. In the visualization, all enzymes that are dark green in colour are membrane-localized. The first pathway synthesizes phosphatidylethanolamine from ethanolamine via the Kennedy pathway. First, the cytosol-localized enzyme choline/ethanolamine kinase catalyzes the conversion of choline into phosphocholine. Second, choline-phosphate cytidylyltransferase, localized to the endoplasmic reticulum membrane, catalyzes the conversion of phosphocholine to CDP-choline. Last, choline/ethanolaminephosphotransferase catalyzes phosphatidylcholine biosynthesis from CDP-choline. It requires either magnesium or manganese ions as cofactors. Phosphatidylethanolamine is also synthesized from phosphatidylserine at the mitochondrial inner membrane by phosphatidylserine decarboxylase. Phosphatidylserine, itself, is synthesized using a base-exchange reaction with phosphatidylcholine. This reaction is catalyzed by phosphatidylserine synthase which is located in the endoplasmic reticulum membrane.

Proteins
Phosphatidylserine synthase 1 (PTDSS1, P48651); Phosphatidylserine decarboxylase proenzyme (PISD, Q9UG56); Ethanolamine-phosphate cytidylyltransferase (PCYT2, Q99447); Choline/ethanolaminephosphotransferase 1 (CEPT1, Q9Y6K0); Choline kinase alpha (CHKA, P35790)

Metabolites
Adenosine diphosphate; Adenosine triphosphate; CDP-Ethanolamine; Carbon dioxide; Choline; Cytidine monophosphate; Cytidine triphosphate; DG(18:1(9Z)/24:1(15Z)/0:0); Ethanolamine; Hydrogen Ion; L-Serine; O-Phosphoethanolamine; PC(18:1(9Z)/24:1(15Z)); PE(18:1(9Z)/24:1(15Z)); PS(18:1(9Z)/24:1(15Z)); Pyrophosphate

Reactions
1. Ethanolamine + Adenosine triphosphate => Adenosine diphosphate + Hydrogen Ion + O-Phosphoethanolamine; enzyme: Choline kinase alpha (CHKA); EC 2.7.1.82
2. Cytidine triphosphate + O-Phosphoethanolamine => CDP-Ethanolamine + Pyrophosphate; enzyme: Ethanolamine-phosphate cytidylyltransferase (PCYT2); EC 2.7.7.14
3. CDP-Ethanolamine + DG(18:1(9Z)/24:1(15Z)/0:0) => Cytidine monophosphate + PE(18:1(9Z)/24:1(15Z)); enzyme: Choline/ethanolaminephosphotransferase 1 (CEPT1)
4. L-Serine + PC(18:1(9Z)/24:1(15Z)) => Choline + PS(18:1(9Z)/24:1(15Z)); enzyme: Phosphatidylserine synthase 1 (PTDSS1); EC 2.7.8.-
5. PS(18:1(9Z)/24:1(15Z)) => PE(18:1(9Z)/24:1(15Z)) + Carbon dioxide; enzyme: Phosphatidylserine decarboxylase proenzyme (PISD)

Linked pathways
Phosphatidylcholine Biosynthesis via PC(18:1(9Z)/24:1(15Z))

References
PMID 22791820, PMID 10893425, PMID 19915674, PMID 1618328, PMID 16554811, PMID 15489334, PMID 9083101, PMID 14702039